One subsystem of AGORA2 Escherichia coli KTE133, a genome-scale metabolic model of Escherichia coli KTE133, version 2.01: 30 reactions and 56 genes.

1. 2-dehydro-3-deoxy-D-pentonate aldolase
   2-Dehydro-3-deoxy-L-pentonate <=> glycolaldehyde + Pyruvate  (cytosol)
   Genes: WP_001198716.1 or WP_001116472.1

2. 2-Dehydro-3-deoxy-D-fuconate glycolaldehyde
   2-Dehydro-3-deoxy-D-fuconate <=> (R)-lactaldehyde + Pyruvate  (cytosol)
   Genes: WP_001116472.1 or WP_001198716.1

3. lacaldehyde reductase (R-propane-1,2-diol forming), EC 1.1.1.77
   H+ + (R)-lactaldehyde + NADH <=> (R)-propane-1,2-diol + NAD+  (cytosol)
   Genes: WIW_RS09090 or WP_001350150.1
   MetaNetX MNXR30684

4. Lacaldehyde reductase (R-propane-1,2-diol forming), NADPH, EC 1.1.1.21
   H+ + (R)-lactaldehyde + NADPH <=> (R)-propane-1,2-diol + NADP+  (cytosol)
   Genes: WIW_RS12635
   MetaNetX MNXR15079

5. arabinose-5-phosphate isomerase, EC 5.3.1.13
   D-ribulose 5-phosphate(2-) <=> D-Arabinose 5-phosphate  (cytosol)
   Genes: (WIW_RS06835 or WIW_RS08150 or WIW_RS08895) or WIW_RS08750
   MetaNetX MNXR300

6. ATP:D-arabinose 5-phosphotransferase
   D-Arabinose + ATP <=> ADP + D-Arabinose 5-phosphate + H+  (cytosol)
   Genes: WIW_RS04340 or WIW_RS03600
   MetaNetX MNXR8073

7. altronate hydrolase, EC 4.2.1.7
   D-Altronate => 2-Dehydro-3-deoxy-D-gluconate + H2O  (cytosol)
   Genes: WP_001199372.1 or WIW_RS07350
   MetaNetX MNXR686

8. 2-dehydro-3-deoxygluconokinase, EC 2.7.1.178, 2.7.1.45
   2-Dehydro-3-deoxy-D-gluconate + ATP => 2-Dehydro-3-deoxy-D-gluconate 6-phosphate + ADP + H+  (cytosol)
   Genes: WIW_RS05170

9. 2-deoxy-D-gluconate 3-dehydrogenase
   2-Dehydro-3-deoxy-D-gluconate + NAD+ <=> 2,5-Diketo-3-deoxy-D-gluconate + H+ + NADH  (cytosol)
   Genes: WP_000602503.1 or WIW_RS08755

10. L-arabinose isomerase, EC 5.3.1.4
   L-arabinose <=> L-Ribulose  (cytosol)
   Genes: (WIW_RS22480 or WP_000151721.1) or (WIW_RS14975 or WP_001170643.1 or WIW_RS12395)
   MetaNetX MNXR5440

11. 2-deoxy-D-gluconate 3-dehydrogenase
   2-Deoxy-D-gluconate + NAD+ <=> 3-Dehydro-2-deoxy-D-gluconate + H+ + NADH  (cytosol)
   Genes: WP_000602503.1 or WIW_RS08755

12. D ribose aldose ketose isomerase
   D-ribose <=> D-ribulose  (cytosol)
   Genes: WIW_RS16225
   MetaNetX MNXR71594

13. L-Galactono-1,4-lactone:oxygen 3-oxidoreductase
   L-Galactono-1,4-lactone + O2 <=> L-ascorbate + Hydrogen peroxide + H+  (cytosol)
   Genes: WP_000853959.1

14. D-Galactono-1,4-lactone hydroxyacylhydrolase
   gamma-D-Galactonolactone + H2O <=> D-Galactonate + H+  (cytosol)
   Genes: WP_000635528.1

15. ATP:D-galacturonate 1-phosphotransferase
   ATP + D-Galacturonate <=> ADP + D-Galacturonate 1-phosphate  (cytosol)
   Genes: WP_001295424.1

16. glucuronate isomerase (D-glucuronate), EC 5.3.1.12
   D-glucuronate <=> D-Fructuronate  (cytosol)
   Genes: WIW_RS07345 or WP_000187442.1
   MetaNetX MNXR2849

17. Mannonate oxidoreductase, EC 1.1.1.57
   D-Mannonate + NAD+ <=> D-Fructuronate + H+ + NADH  (cytosol)
   Genes: (WP_000208180.1 or WIW_RS15150 or WIW_RS00460 or WP_000526710.1 or WIW_RS07775 or WP_001091922.1) or WP_001350461.1
   MetaNetX MNXR3421

18. glucuronate isomerase (D-galacturonate), EC 5.3.1.12
   D-Galacturonate <=> D-Tagaturonate  (cytosol)
   Genes: WP_000187442.1 or WIW_RS07345
   MetaNetX MNXR84894

19. tagaturonate reductase, EC 1.1.1.58
   D-Altronate + NAD+ <=> H+ + NADH + D-Tagaturonate  (cytosol)
   Genes: WIW_RS15275 or WP_000854614.1
   MetaNetX MNXR4977

20. 3-keto-L-gulonate 6-phosphate decarboxylase, EC 4.1.1.85
   3-keto-L-gulonate-6-phosphate + H+ => CO2 + L-Xylulose 5-phosphate  (cytosol)
   Genes: WIW_RS01655
   MetaNetX MNXR3177

21. L-ribulose-5-phosphate 3-epimerase, EC 5.1.3.22, 5.-.-.-
   L-Ribulose 5-phosphate <=> L-Xylulose 5-phosphate  (cytosol)
   Genes: 1169386.3.3542_38.peg
   MetaNetX MNXR5347

22. D-mannonate hydrolyase, EC 4.2.1.8
   D-Mannonate => 2-Dehydro-3-deoxy-D-gluconate + H2O  (cytosol)
   Genes: WP_000438582.1 or WIW_RS00465
   MetaNetX MNXR3617

23. ATP:D-ribulose-5-phosphate 1-phosphotransferase, EC 2.7.1.19
   ATP + D-ribulose 5-phosphate(2-) <=> ADP + H+ + D-Ribulose 1,5-bisphosphate  (cytosol)
   Genes: WP_001274684.1 or WIW_RS22845
   MetaNetX MNXR8268

24. L-ribulose-phosphate 4-epimerase, EC 5.1.3.4
   L-Ribulose 5-phosphate <=> D-xylulose 5-phosphate(2-)  (cytosol)
   Genes: WP_000893156.1 or WP_000888698.1 or WIW_RS22485 or WP_001170780.1
   MetaNetX MNXR4588

25. Rhamnulokinase, EC 2.7.1.5
   ATP + L-xylulose <=> ADP + H+ + L-Xylulose 1-phosphate  (cytosol)
   Genes: WP_000144110.1 or WIW_RS03275
   MetaNetX MNXR73818

26. UDP-glucose 4,6-hydro-lyase (UDP-4-dehydro-6-deoxy-D-glucose-forming)
   UDPglucose <=> H2O + UDP-4-dehydro-6-deoxy-D-glucose  (cytosol)
   Genes: WP_000438582.1 or WIW_RS00465

27. UDPglucoseNAD+ oxidoreductase, EC 1.1.1.22
   H2O + 2 NAD+ + UDPglucose <=> 3 H+ + 2 NADH + UDP-D-glucuronate  (cytosol)
   Genes: WP_000704864.1 or WIW_RS12515
   MetaNetX MNXR70030

28. xylose isomerase, EC 5.3.1.5
   aldehydo-D-xylose <=> D-xylulose  (cytosol)
   Genes: (WIW_RS04980 or WP_001149592.1) or (WIW_RS02630 or WP_000789981.1)
   MetaNetX MNXR93714

29. 3-Dehydro-L-gulonate:NAD+ 2-oxidoreductase, EC 1.1.1.130
   3-dehydro-L-gulonate + NADP+ <=> (4R,5S)-4,5,6-trihydroxy-2,3-dioxohexanoate + H+ + NADPH  (cytosol)
   Genes: (WIW_RS04930 or WP_000869017.1) or (WIW_RS04930 or WP_000869017.1)
   MetaNetX MNXR5409

30. 2,3 dioxo-L-gulonate reductase, EC 1.1.1.-
   (4R,5S)-4,5,6-trihydroxy-2,3-dioxohexanoate + H+ + NADH => 3-dehydro-L-gulonate + NAD+  (cytosol)
   Genes: (WP_000869017.1 or WIW_RS04930) or (WIW_RS04930 or WP_000869017.1)
   MetaNetX MNXR1722

Genes: WP_001198716.1, WP_001116472.1, WIW_RS04930, WP_000869017.1, WIW_RS06835, WIW_RS08150, WIW_RS08895, WIW_RS08750, WP_001199372.1, WIW_RS07350, WIW_RS04340, WIW_RS03600, WIW_RS22480, WP_000151721.1, WIW_RS14975, WP_001170643.1, WIW_RS12395, WIW_RS05170, WP_000602503.1, WIW_RS08755, WIW_RS16225, WP_000853959.1, WP_000635528.1, WP_001295424.1, WIW_RS07345, WP_000187442.1, WIW_RS01655, WIW_RS09090, WP_001350150.1, WIW_RS12635, WP_000208180.1, WIW_RS15150, WIW_RS00460, WP_000526710.1, WIW_RS07775, WP_001091922.1, WP_001350461.1, WP_000438582.1, WIW_RS00465, WP_001274684.1, WIW_RS22845, 1169386.3.3542_38.peg, WP_000893156.1, WP_000888698.1, WIW_RS22485, WP_001170780.1, WP_000144110.1, WIW_RS03275, WIW_RS15275, WP_000854614.1, WP_000704864.1, WIW_RS12515, WIW_RS04980, WP_001149592.1, WIW_RS02630, WP_000789981.1

Subsystem: Pentose and glucuronate interconversions